One subsystem of Mada85 (Talon-Jost/SynCom), a genome-scale metabolic model of an organism or community that the file does not name: 15 reactions and 1 gene.

1. cellobiose glucohydrolase, EC 3.2.1.21
   H2O + CELB → 2 beta-D-Glucose  (cytosol)
   Genes: gnl_DSMZ_unitig_0_quiver_consensus_1504673_1503336

2. cellobiose glucohydrolase, EC 3.2.1.21
   H2O + CELB → 2 D-Glucose  (cytosol)
   Genes: gnl_DSMZ_unitig_0_quiver_consensus_1504673_1503336

3. beta-glucosidase (methyl-alpha-D-glucoside), EC 3.2.1.21
   H2O + alpha-Methyl-D-glucoside ⇌ D-Glucose + Methanol  (cytosol)
   Genes: gnl_DSMZ_unitig_0_quiver_consensus_1504673_1503336

4. beta-glucosidase, EC 3.2.1.21
   H2O + beta-Methylglucoside ⇌ D-Glucose + Methanol  (cytosol)
   Genes: gnl_DSMZ_unitig_0_quiver_consensus_1504673_1503336

5. beta-D-Glucosyl-2-coumarinate glucohydrolase, EC 3.2.1.21
   H2O + beta-D-Glucosyl-2-coumarinate → D-Glucose + 2-Coumarinate  (cytosol)
   Genes: gnl_DSMZ_unitig_0_quiver_consensus_1504673_1503336

6. D-Glucoside glucohydrolase, EC 3.2.1.21
   H2O + D-Glucoside → D-Glucose + ROH  (cytosol)
   Genes: gnl_DSMZ_unitig_0_quiver_consensus_1504673_1503336

7. Cyanoglycoside glucohydrolase, EC 3.2.1.21
   H2O + Cyanoglycoside → D-Glucose + Cyanohydrin  (cytosol)
   Genes: gnl_DSMZ_unitig_0_quiver_consensus_1504673_1503336

8. cellobiose glucohydrolase, EC 3.2.1.21
   H2O + beta-Cellobiose → 2 beta-D-Glucose  (cytosol)
   Genes: gnl_DSMZ_unitig_0_quiver_consensus_1504673_1503336

9. cellobiose glucohydrolase, EC 3.2.1.21
   H2O + alpha-Cellobiose → 2 ALPHA-D-GLUCOSE  (cytosol)
   Genes: gnl_DSMZ_unitig_0_quiver_consensus_1504673_1503336

10. Cyanoglycoside glucohydrolase, EC 3.2.1.21
   H2O + Cyanoglycoside → beta-D-Glucose + Cyanohydrin  (cytosol)
   Genes: gnl_DSMZ_unitig_0_quiver_consensus_1504673_1503336

11. Cyanoglycoside glucohydrolase, EC 3.2.1.21
   H2O + Cyanoglycoside → Cyanohydrin + ALPHA-D-GLUCOSE  (cytosol)
   Genes: gnl_DSMZ_unitig_0_quiver_consensus_1504673_1503336

12. beta-D-Glucosyl-2-coumarinate glucohydrolase, EC 3.2.1.21
   H2O + beta-D-Glucosyl-2-coumarinate → beta-D-Glucose + 2-Coumarinate  (cytosol)
   Genes: gnl_DSMZ_unitig_0_quiver_consensus_1504673_1503336

13. beta-D-Glucosyl-2-coumarinate glucohydrolase, EC 3.2.1.21
   H2O + beta-D-Glucosyl-2-coumarinate → 2-Coumarinate + ALPHA-D-GLUCOSE  (cytosol)
   Genes: gnl_DSMZ_unitig_0_quiver_consensus_1504673_1503336

14. 1,4-beta-D-Glucan glucohydrolase, EC 3.2.1.21
   H2O + Cellulose → beta-D-Glucose  (cytosol)
   Genes: gnl_DSMZ_unitig_0_quiver_consensus_1504673_1503336

15. Extracellular cellulose degradation, EC 3.2.1.21
   499 H2O + Cellulose-e0 → 500 D-Glucose  (extracellular space)
   Genes: gnl_DSMZ_unitig_0_quiver_consensus_1504673_1503336

Subsystem: linamarin degradation